Tryptophan metabolism in Olsenella profusa F019501
Subsystem of AGORA 1.03 Olsenella profusa F019501, a genome-scale metabolic model of Olsenella profusa F019501. It holds 11 reactions and 9 genes.

- 5-hydroxy-L-tryptophan + proton => carbon dioxide + serotonin(1+) in the cytosol. 5-Hydroxy-L-Tryptophan Decarboxy-Lyase (EC 4.1.1.28), encoded by g.207382.CDS.1999.
- 5-hydroxykynurenine + proton => 5-Hydroxykynurenamine + carbon dioxide in the cytosol. 5-Hydroxykynurenamine Decarboxy-Lyase (EC 4.1.1.28), encoded by g.207382.CDS.1999.
- chorismate + L-glutamine => anthranilate + L-glutamate(1-) + proton + pyruvate in the cytosol. anthranilate synthase (EC 4.1.3.27), encoded by g.207382.CDS.94 and g.207382.CDS.20.
- anthranilate + 5-Phospho-alpha-D-ribose 1-diphosphate => Diphosphate + N-(5-Phospho-D-ribosyl)anthranilate in the cytosol. anthranilate phosphoribosyltransferase (EC 2.4.2.18), encoded by g.207382.CDS.715.
- N-(5-Phospho-D-ribosyl)anthranilate <=> 1-(2-Carboxyphenylamino)-1-deoxy-D-ribulose 5-phosphate in the cytosol. phosphoribosylanthranilate isomerase (EC 5.3.1.24), encoded by g.207382.CDS.904 or g.207382.CDS.1137.
- 1-(2-Carboxyphenylamino)-1-deoxy-D-ribulose 5-phosphate + proton => C-(3-Indolyl)-glycerol 3-phosphate + carbon dioxide + Water in the cytosol. indole-3-glycerol-phosphate synthase (EC 4.1.1.48), encoded by g.207382.CDS.371.
- C-(3-Indolyl)-glycerol 3-phosphate + L-serine => Glyceraldehyde 3-phosphate + Water + L-tryptophan in the cytosol. tryptophan synthase (indoleglycerol phosphate) (EC 4.2.1.20), encoded by g.207382.CDS.611 and g.207382.CDS.232.
- proton + L-tryptophan => carbon dioxide + tryptaminium in the cytosol. L-Tryptophan Decarboxy-Lyase (EC 4.1.1.28), encoded by g.207382.CDS.1999.
- C-(3-Indolyl)-glycerol 3-phosphate => Glyceraldehyde 3-phosphate + Indole in the cytosol. tryptophan synthase (indoleglycerol phosphate) (EC 4.1.2.8, 4.2.1.20), encoded by g.207382.CDS.232 and g.207382.CDS.611.
- Indole + L-serine => Water + L-tryptophan in the cytosol. tryptophan synthase (indole) (EC 4.2.1.122, 4.2.1.20), encoded by g.207382.CDS.611 and g.207382.CDS.232.
- chorismate + Ammonium => anthranilate + Water + proton + pyruvate in the cytosol. anthranilate synthase 2 (EC 4.1.3.27), encoded by g.207382.CDS.20 and g.207382.CDS.94.